PWY-8086-GS in an organism or community that the file does not name
Subsystem of BT (cumbof/muODE), a genome-scale metabolic model of an organism or community that the file does not name. It holds 16 reactions and 15 genes.

reaction | equation | compartment | EC | gene rule | PMID
rxn00248_c0: (S)-malate:NAD+ oxidoreductase | NAD + L-Malate <=> H+ + NADH + Oxaloacetate | cytosol | 1.1.1.37 | CP092641_1_1806 | -
rxn00499_c0: (S)-Lactate:NAD+ oxidoreductase | NAD + L-Lactate <=> Pyruvate + H+ + NADH | cytosol | 1.1.1.27 | CP092641_1_2366 | -
rxn00602_c0: (R)-Methylmalonyl-CoA CoA-carbonylmutase | L-methylmalonyl-CoA <=> Succinyl-CoA | cytosol | 5.4.99.2 | CP092641_1_4839 and CP092641_1_4840 | -
rxn09174_c0: Propanoyl-CoA: succinate CoA-transferase | Succinate + Propionyl-CoA <=> Succinyl-CoA + Propionate | cytosol | 2.8.3.27 | CP092641_1_1071 | -
rxn00799_c0: (S)-malate hydro-lyase (fumarate-forming) | L-Malate <=> H2O + Fumarate | cytosol | 4.2.1.2 | CP092641_1_116 or CP092641_1_612 | -
rxn08527_c0: fumarate reductase | Fumarate + Menaquinol 8 => Succinate + Menaquinone 8 | cytosol | 1.3.5.1 | CP092641_1_1062 | -
rxn09272_c0: fumarate reductase complex (i.e. FRD, involved in anaerobic respiration, repressed in aerobic respiration) | Succinate + Ubiquinone-8 => Fumarate + Ubiquinol-8 | cytosol | 1.3.5.1 | CP092641_1_1062 | -
rxn08528_c0: fumarate reductase | Fumarate + 2-Demethylmenaquinol 8 => Succinate + 2-Demethylmenaquinone 8 | cytosol | 1.3.5.1 | CP092641_1_1062 | -
rxn09417_c0: Succinic dehydrogenase | Succinate + Ubiquinone-6 => Fumarate + Ubiquinol-6 | cytosol | 1.3.5.1 | CP092641_1_1062 | -
rxn10619_c0: fumarate reductase | Fumarate + Menaquinol6 => Succinate + Menaquinone6 | cytosol | 1.3.5.1 | CP092641_1_1062 | -
rxn13706_c0: succinate dehydrogenase (menaquinol 7:0 proton) | Fumarate [cytosol] + mql7 [extracellular space] <=> Succinate [cytosol] + Menaquinone 7 [extracellular space] | several | 1.3.5.1 | CP092641_1_1062 | -
rxn13707_c0: succinate dehydrogenase (methylmenaquinol 7: 0proton) | Fumarate [cytosol] + methymenaquinol 7 [extracellular space] => Succinate [cytosol] + methylmenaquinone 7 [extracellular space] | several | 1.3.5.1 | CP092641_1_1062 | -
rxn01996_c0: Methylmalonyl-CoA epimerase | L-methylmalonyl-CoA <=> D-methylmalonyl-CoA | cytosol | 5.1.99.1 | - | -
rxn02228_c0: 3-Mercaptolactate:NAD+ oxidoreductase | NAD + 3-Mercaptolactate <=> H+ + NADH + Mercaptopyruvate | cytosol | 1.1.1.27 | CP092641_1_2366 | -
rxn02459_c0: 3-(3,5-Diiodo-4-hydroxyphenyl)lactate:NAD+ oxidoreductase | NAD + 3-(3,5-Diiodo-4-hydroxyphenyl)lactate <=> H+ + NADH + 3,5-Diiodo-4-hydroxyphenylpyruvate | cytosol | 1.1.1.37 | CP092641_1_1806 | -
rxn15539_c0: methylmalonyl-CoA carboxy-lyase | H+ + L-methylmalonyl-CoA => CO2 + Propionyl-CoA | cytosol | 4.1.1.9 | ((CP092641_1_4184 or CP092641_1_4425 or CP092641_1_4660) and (CP092641_1_4428 or CP092641_1_4435)) or CP092641_1_1241 or CP092641_1_642 | -